Carbon metabolism - Comamonas testosteroni TK102
KEGG pathway ctes01200
Organism: Comamonas testosteroni TK102 (Prokaryotes > Bacteria > Betaproteobacteria > Comamonas)
The steps and any description are KEGG's general ones. This genome's genes are matched to them by orthology.
Only part of this genome's gene assignments is listed here.
Class: Pathway map

## Citrate cycle (TCA cycle, Krebs cycle) (module M00009, complete in this genome)
1) Acetyl-CoA + Oxaloacetate <=> Citrate. Citrate + CoA <=> Acetyl-CoA + H2O + Oxaloacetate (R00351, EC 2.3.3.1, 2.3.3.5). Catalysed by citrate synthase: O987_19320; 2-methylcitrate synthase: O987_07255.
2) Citrate => Isocitrate. Citrate <=> cis-Aconitate + H2O (R01325, EC 4.2.1.3). Catalysed by aconitate hydratase 2 / 2-methylisocitrate dehydratase: O987_19965; aconitate hydratase A / 2-methylisocitrate dehydratase: O987_19870. Then: Isocitrate <=> cis-Aconitate + H2O (R01900, EC 4.2.1.3). Catalysed by aconitate hydratase 2 / 2-methylisocitrate dehydratase: O987_19965; aconitate hydratase A / 2-methylisocitrate dehydratase: O987_19870. Alternatively: Citrate <=> Isocitrate (R01324, EC 4.2.1.3). Catalysed by aconitate hydratase 2 / 2-methylisocitrate dehydratase: O987_19965; aconitate hydratase A / 2-methylisocitrate dehydratase: O987_19870.
3) Isocitrate => 2-Oxoglutarate. Isocitrate + NADP+ <=> Oxalosuccinate + NADPH + H+ (R01899, EC 1.1.1.42). Catalysed by isocitrate dehydrogenase: O987_16870. Then: Oxalosuccinate <=> 2-Oxoglutarate + CO2 (R00268, EC 1.1.1.42). Catalysed by isocitrate dehydrogenase: O987_16870. Alternatively: Isocitrate + NADP+ <=> 2-Oxoglutarate + CO2 + NADPH + H+ (R00267, EC 1.1.1.42). Catalysed by isocitrate dehydrogenase: O987_16870.
4) 2-Oxoglutarate + Enzyme N6-(lipoyl)lysine => [Dihydrolipoyllysine-residue succinyltransferase] S-succinyldihydrolipoyllysine. 2-Oxoglutarate + Thiamin diphosphate <=> 3-Carboxy-1-hydroxypropyl-ThPP + CO2 (R00621, EC 1.2.4.2). Catalysed by 2-oxoglutarate dehydrogenase E1 component: O987_13080. Then: 3-Carboxy-1-hydroxypropyl-ThPP + Enzyme N6-(lipoyl)lysine <=> [Dihydrolipoyllysine-residue succinyltransferase] S-succinyldihydrolipoyllysine + Thiamin diphosphate (R03316, EC 1.2.4.2). Catalysed by 2-oxoglutarate dehydrogenase E1 component: O987_13080. Alternatively: 2-Oxoglutarate + Enzyme N6-(lipoyl)lysine <=> [Dihydrolipoyllysine-residue succinyltransferase] S-succinyldihydrolipoyllysine + CO2 (R01700, EC 1.2.4.2). Catalysed by 2-oxoglutarate dehydrogenase E1 component: O987_13080.
5) [Dihydrolipoyllysine-residue succinyltransferase] S-succinyldihydrolipoyllysine => Succinyl-CoA + Enzyme N6-(dihydrolipoyl)lysine. Succinyl-CoA + Enzyme N6-(dihydrolipoyl)lysine <=> CoA + [Dihydrolipoyllysine-residue succinyltransferase] S-succinyldihydrolipoyllysine (R02570, EC 2.3.1.61). Catalysed by 2-oxoglutarate dehydrogenase E2 component (dihydrolipoamide succinyltransferase): O987_13085.
6) Enzyme N6-(dihydrolipoyl)lysine => Enzyme N6-(lipoyl)lysine. Enzyme N6-(dihydrolipoyl)lysine + NAD+ <=> Enzyme N6-(lipoyl)lysine + NADH + H+ (R07618, EC 1.8.1.4). Catalysed by dihydrolipoyl dehydrogenase: O987_13090, O987_13700.
7) Succinyl-CoA <=> Succinate. ATP + Succinate + CoA <=> ADP + Orthophosphate + Succinyl-CoA (R00405, EC 6.2.1.5). Catalysed by succinyl-CoA synthetase alpha subunit: O987_28370; succinyl-CoA synthetase beta subunit: sucC (O987_28375).
8) Succinate <=> Fumarate. Quinone + Succinate <=> Hydroquinone + Fumarate (R02164, EC 1.3.5.1). Catalysed by succinate dehydrogenase flavoprotein subunit: sdhA (O987_20005); succinate dehydrogenase iron-sulfur subunit: sdhB (O987_20010); succinate dehydrogenase cytochrome b subunit: O987_19995; succinate dehydrogenase membrane anchor subunit: O987_20000.
9) Fumarate <=> (S)-Malate. (S)-Malate <=> Fumarate + H2O (R01082, EC 4.2.1.2). Catalysed by fumarate hydratase, class I: O987_08560; fumarate hydratase, class II: fumC (O987_08570).
10) (S)-Malate => Oxaloacetate. (S)-Malate + NAD+ <=> Oxaloacetate + NADH + H+ (R00342, EC 1.1.1.37). Catalysed by malate dehydrogenase: O987_19985. Alternatively: (S)-Malate + Quinone <=> Oxaloacetate + Hydroquinone (R00361, EC 1.1.5.4). Catalysed by malate dehydrogenase (quinone): O987_21265.

## Methylcitrate cycle (module M00982, complete in this genome)
1) Oxaloacetate + Propanoyl-CoA <=> 2-Methylcitrate. 2-Methylcitrate + CoA <=> Propanoyl-CoA + Oxaloacetate + H2O (R00931, EC 2.3.3.5). Catalysed by 2-methylcitrate synthase: O987_07255.
2) 2-Methylcitrate => 2-Methyl-trans-aconitate. 2-Methylcitrate <=> 2-Methyl-trans-aconitate + H2O (R11263, EC 4.2.1.117). Catalysed by 2-methylcitrate dehydratase (2-methyl-trans-aconitate forming): O987_07245.
3) 2-Methyl-trans-aconitate <=> (Z)-But-2-ene-1,2,3-tricarboxylate (R11264, EC 5.3.3.-). Catalysed by 2-methylaconitate isomerase: O987_07235.
4) (Z)-But-2-ene-1,2,3-tricarboxylate <=> (2S,3R)-3-Hydroxybutane-1,2,3-tricarboxylate. (2S,3R)-3-Hydroxybutane-1,2,3-tricarboxylate <=> (Z)-But-2-ene-1,2,3-tricarboxylate + H2O (R04425, EC 4.2.1.99). Catalysed by aconitate hydratase 2 / 2-methylisocitrate dehydratase: O987_19965; aconitate hydratase A / 2-methylisocitrate dehydratase: O987_19870.
5) (2S,3R)-3-Hydroxybutane-1,2,3-tricarboxylate <=> Succinate. (2S,3R)-3-Hydroxybutane-1,2,3-tricarboxylate <=> Pyruvate + Succinate (R00409, EC 4.1.3.30). Catalysed by isocitrate/methylisocitrate lyase: O987_18650.
6) Succinate <=> Fumarate. Reaction R02164 (sdhA, sdhB, O987_19995, O987_20000), as in step 8 of module M00009.
7) Fumarate <=> (S)-Malate. Reaction R01082 (O987_08560, fumC), as in step 9 of module M00009.
8) (S)-Malate => Oxaloacetate. Reaction R00342 (O987_19985), as in step 10 of module M00009. Alternatively: Reaction R00361 (O987_21265), as in step 10 of module M00009.

## Glycolysis, core module involving three-carbon compounds (module M00002, complete in this genome)
1) Glycerone phosphate <=> D-Glyceraldehyde 3-phosphate. D-Glyceraldehyde 3-phosphate <=> Glycerone phosphate (R01015, EC 5.3.1.1). Catalysed by triosephosphate isomerase (TIM): O987_05820.
2) D-Glyceraldehyde 3-phosphate <=> 3-Phospho-D-glyceroyl phosphate. D-Glyceraldehyde 3-phosphate + Orthophosphate + NAD+ <=> 3-Phospho-D-glyceroyl phosphate + NADH + H+ (R01061, EC 1.2.1.12). Catalysed by glyceraldehyde 3-phosphate dehydrogenase (phosphorylating): O987_27450.
3) 3-Phospho-D-glyceroyl phosphate <=> 3-Phospho-D-glycerate. ATP + 3-Phospho-D-glycerate <=> ADP + 3-Phospho-D-glyceroyl phosphate (R01512, EC 2.7.2.3). Catalysed by phosphoglycerate kinase: O987_27940.
4) 3-Phospho-D-glycerate <=> 2-Phospho-D-glycerate. 2-Phospho-D-glycerate <=> 3-Phospho-D-glycerate (R01518, EC 5.4.2.11). Catalysed by 2,3-bisphosphoglycerate-dependent phosphoglycerate mutase: gpmA (O987_23435); 2,3-bisphosphoglycerate-dependent phosphoglycerate mutase: O987_25445.
5) 2-Phospho-D-glycerate <=> Phosphoenolpyruvate. 2-Phospho-D-glycerate <=> Phosphoenolpyruvate + H2O (R00658, EC 4.2.1.11). Catalysed by enolase 1/2/3: eno (O987_06170).
6) Phosphoenolpyruvate => Pyruvate. ATP + Pyruvate <=> ADP + Phosphoenolpyruvate (R00200, EC 2.7.1.40). Catalysed by pyruvate kinase: O987_27415.

## Pentose phosphate pathway, non-oxidative phase, fructose-6P => ribose-5P (module M00007, complete in this genome)
1) D-Fructose 6-phosphate + D-Glyceraldehyde 3-phosphate <=> D-Erythrose 4-phosphate + D-Xylulose 5-phosphate (R01067, EC 2.2.1.1). Catalysed by transketolase: O987_27445.
2) D-Erythrose 4-phosphate + D-Fructose 6-phosphate <=> Sedoheptulose 7-phosphate + D-Glyceraldehyde 3-phosphate. Sedoheptulose 7-phosphate + D-Glyceraldehyde 3-phosphate <=> D-Erythrose 4-phosphate + D-Fructose 6-phosphate (R08575, EC 2.2.1.2). Catalysed by transaldolase: O987_03690.
3) Sedoheptulose 7-phosphate + D-Glyceraldehyde 3-phosphate <=> D-Ribose 5-phosphate + D-Xylulose 5-phosphate (R01641, EC 2.2.1.1). Catalysed by transketolase: O987_27445.
4) D-Xylulose 5-phosphate <=> D-Ribulose 5-phosphate. D-Ribulose 5-phosphate <=> D-Xylulose 5-phosphate (R01529, EC 5.1.3.1). Catalysed by ribulose-phosphate 3-epimerase: O987_26545.
5) D-Ribulose 5-phosphate <=> D-Ribose 5-phosphate. D-Ribose 5-phosphate <=> D-Ribulose 5-phosphate (R01056, EC 5.3.1.6). Catalysed by ribose 5-phosphate isomerase A: O987_13655.

## Glyoxylate cycle (module M00012, complete in this genome)
1) Acetyl-CoA + Oxaloacetate <=> Citrate. Reaction R00351 (O987_19320, O987_07255), as in step 1 of module M00009.
2) Citrate => cis-Aconitate. Reaction R01325 (O987_19965, O987_19870), as in step 2 of module M00009.
3) cis-Aconitate => Isocitrate. Reaction R01900 (O987_19965, O987_19870), as in step 2 of module M00009.
4) Isocitrate => Glyoxylate. Isocitrate <=> Succinate + Glyoxylate (R00479, EC 4.1.3.1). Catalysed by isocitrate/methylisocitrate lyase: O987_18650.
5) Acetyl-CoA + Glyoxylate <=> (S)-Malate. (S)-Malate + CoA <=> Acetyl-CoA + H2O + Glyoxylate (R00472, EC 2.3.3.9). Catalysed by malate synthase: O987_27010.
6) (S)-Malate <=> Oxaloacetate. Reaction R00342 (O987_19985), as in step 10 of module M00009.

## Glycine cleavage system (module M00621, complete in this genome)
1) Glycine + Lipoylprotein <=> [Protein]-S8-aminomethyldihydrolipoyllysine + CO2 (R03425, EC 1.4.4.2). Catalysed by glycine cleavage system P protein (glycine dehydrogenase): O987_13280.
2) [Protein]-S8-aminomethyldihydrolipoyllysine + Tetrahydrofolate <=> Dihydrolipoylprotein + 5,10-Methylenetetrahydrofolate + Ammonia (R04125, EC 2.1.2.10). Catalysed by glycine cleavage system T protein (aminomethyltransferase): gcvT (O987_13295).
3) Dihydrolipoylprotein => Lipoylprotein. Dihydrolipoylprotein + NAD+ <=> Lipoylprotein + NADH + H+ (R03815, EC 1.8.1.4). Catalysed by dihydrolipoyl dehydrogenase: O987_13090, O987_13700.
4) From the substrate of step 2: Glycine + Tetrahydrofolate => Ammonia + 5,10-Methylenetetrahydrofolate. Glycine + Tetrahydrofolate + NAD+ <=> 5,10-Methylenetetrahydrofolate + Ammonia + CO2 + NADH + H+ (R01221, EC 1.4.1.27). Catalysed by glycine cleavage system P protein (glycine dehydrogenase): O987_13280; dihydrolipoyl dehydrogenase: O987_13090, O987_13700; glycine cleavage system T protein (aminomethyltransferase): gcvT; glycine cleavage system H protein: O987_13290.

## Serine biosynthesis, glycerate-3P => serine (module M00020, complete in this genome)
1) 3-Phospho-D-glycerate => 3-Phosphonooxypyruvate. 3-Phospho-D-glycerate + NAD+ <=> 3-Phosphonooxypyruvate + NADH + H+ (R01513, EC 1.1.1.95). Catalysed by D-3-phosphoglycerate dehydrogenase / 2-oxoglutarate reductase: O987_02820, O987_17290.
2) 3-Phosphonooxypyruvate => O-Phospho-L-serine. O-Phospho-L-serine + 2-Oxoglutarate <=> 3-Phosphonooxypyruvate + L-Glutamate (R04173, EC 2.6.1.52). Catalysed by phosphoserine aminotransferase: O987_08855.
3) O-Phospho-L-serine => L-Serine. O-Phospho-L-serine + H2O <=> L-Serine + Orthophosphate (R00582, EC 3.1.3.3). Catalysed by phosphoserine phosphatase: O987_11920.

## Cysteine biosynthesis, serine => cysteine (module M00021, complete in this genome)
1) L-Serine => O-Acetyl-L-serine. L-Serine + Acetyl-CoA <=> O-Acetyl-L-serine + CoA (R00586, EC 2.3.1.30). Catalysed by serine O-acetyltransferase: O987_20670.
2) O-Acetyl-L-serine + Hydrogen sulfide => L-Cysteine. O-Acetyl-L-serine + Hydrogen sulfide <=> L-Cysteine + Acetate (R00897, EC 2.5.1.47). Catalysed by cysteine synthase: O987_24795.

## Reductive pentose phosphate cycle (Calvin cycle) (module M00165, partly present)
1) CO2 + D-Ribulose 1,5-bisphosphate => 3-Phospho-D-glycerate. Reaction R00024.
2) 3-Phospho-D-glycerate <=> 3-Phospho-D-glyceroyl phosphate. Reaction R01512 (O987_27940), as in step 3 of module M00002.
3) 3-Phospho-D-glyceroyl phosphate <=> D-Glyceraldehyde 3-phosphate. Reaction R01061 (O987_27450), as in step 2 of module M00002.
4) D-Glyceraldehyde 3-phosphate <=> Glycerone phosphate. Reaction R01015 (O987_05820), as in step 1 of module M00002.
5) D-Glyceraldehyde 3-phosphate + Glycerone phosphate <=> D-Fructose 1,6-bisphosphate. D-Fructose 1,6-bisphosphate <=> Glycerone phosphate + D-Glyceraldehyde 3-phosphate (R01068, EC 4.1.2.13). Catalysed by fructose-bisphosphate aldolase, class II: O987_27385.
6) D-Fructose 1,6-bisphosphate => D-Fructose 6-phosphate. D-Fructose 1,6-bisphosphate + H2O <=> D-Fructose 6-phosphate + Orthophosphate (R00762, EC 3.1.3.11). Catalysed by fructose-1,6-bisphosphatase I: O987_18225.
7) D-Fructose 6-phosphate + D-Glyceraldehyde 3-phosphate <=> D-Erythrose 4-phosphate + D-Xylulose 5-phosphate. Reaction R01067 (O987_27445), as in step 1 of module M00007.
8) D-Erythrose 4-phosphate + Glycerone phosphate => Sedoheptulose 1,7-bisphosphate. Sedoheptulose 1,7-bisphosphate <=> Glycerone phosphate + D-Erythrose 4-phosphate (R01829, EC 4.1.2.13). Catalysed by fructose-bisphosphate aldolase, class II: O987_27385.
9) From the product of step 7: D-Erythrose 4-phosphate + D-Fructose 6-phosphate <=> Sedoheptulose 7-phosphate + D-Glyceraldehyde 3-phosphate. Reaction R08575 (O987_03690), as in step 2 of module M00007.
10) From the product of step 8: Sedoheptulose 1,7-bisphosphate => Sedoheptulose 7-phosphate. Reaction R01845.
11) Sedoheptulose 7-phosphate + D-Glyceraldehyde 3-phosphate <=> D-Ribose 5-phosphate + D-Xylulose 5-phosphate. Reaction R01641 (O987_27445), as in step 3 of module M00007.
12) D-Ribose 5-phosphate <=> D-Ribulose 5-phosphate. Reaction R01056 (O987_13655), as in step 5 of module M00007.
13) From the product of step 11: D-Xylulose 5-phosphate <=> D-Ribulose 5-phosphate. Reaction R01529 (O987_26545), as in step 4 of module M00007.
14) D-Ribulose 5-phosphate => D-Ribulose 1,5-bisphosphate. Reaction R01523.

## Glycolysis (Embden-Meyerhof pathway), glucose => pyruvate (module M00001, partly present)
1) alpha-D-Glucose => alpha-D-Glucose 6-phosphate. Reaction R01786 or R02189 or R09085.
2) alpha-D-Glucose 6-phosphate <=> D-Fructose 6-phosphate (R13199, EC 5.3.1.9). Catalysed by glucose-6-phosphate isomerase: O987_03685.
3) D-Fructose 6-phosphate => D-Fructose 1,6-bisphosphate. ATP + D-Fructose 6-phosphate <=> ADP + D-Fructose 1,6-bisphosphate (R00756, EC 2.7.1.11). Catalysed by ATP-dependent phosphofructokinase / diphosphate-dependent phosphofructokinase: O987_05485.
4) D-Fructose 1,6-bisphosphate <=> Glycerone phosphate + D-Glyceraldehyde 3-phosphate. Reaction R01068 (O987_27385), as in step 5 of module M00165.
5) Glycerone phosphate <=> D-Glyceraldehyde 3-phosphate. Reaction R01015 (O987_05820), as in step 1 of module M00002.
6) D-Glyceraldehyde 3-phosphate <=> 3-Phospho-D-glyceroyl phosphate. Reaction R01061 (O987_27450), as in step 2 of module M00002.
7) 3-Phospho-D-glyceroyl phosphate <=> 3-Phospho-D-glycerate. Reaction R01512 (O987_27940), as in step 3 of module M00002.
8) 3-Phospho-D-glycerate <=> 2-Phospho-D-glycerate. Reaction R01518 (gpmA, O987_25445), as in step 4 of module M00002.
9) 2-Phospho-D-glycerate <=> Phosphoenolpyruvate. Reaction R00658 (eno), as in step 5 of module M00002.
10) Phosphoenolpyruvate => Pyruvate. Reaction R00200 (O987_27415), as in step 6 of module M00002.

## Formaldehyde assimilation, serine pathway (module M00346, partly present)
1) Glycine => L-Serine. 5,10-Methylenetetrahydrofolate + Glycine + H2O <=> Tetrahydrofolate + L-Serine (R00945, EC 2.1.2.1). Catalysed by glycine hydroxymethyltransferase: O987_19295.
2) L-Serine => Hydroxypyruvate. Reaction R00588.
3) Hydroxypyruvate => D-Glycerate. Reaction R01388.
4) D-Glycerate => 2-Phospho-D-glycerate. D-Glycerate + ATP <=> 2-Phospho-D-glycerate + ADP (R08572, EC 2.7.1.165). Catalysed by glycerate 2-kinase: O987_21645.
5) 2-Phospho-D-glycerate <=> Phosphoenolpyruvate. Reaction R00658 (eno), as in step 5 of module M00002.
6) Phosphoenolpyruvate => Oxaloacetate. Orthophosphate + Oxaloacetate <=> H2O + Phosphoenolpyruvate + CO2 (R00345, EC 4.1.1.31). Catalysed by phosphoenolpyruvate carboxylase: O987_20900.
7) Oxaloacetate <=> (S)-Malate. Reaction R00342 (O987_19985), as in step 10 of module M00009.
8) (S)-Malate => L-Malyl-CoA. Reaction R01256.
9) L-Malyl-CoA <=> Glyoxylate. Reaction R00473.
10) Glyoxylate => Glycine. Reaction R00588.

## Entner-Doudoroff pathway, glucose-6P => glyceraldehyde-3P + pyruvate (module M00008, partly present)
1) beta-D-Glucose 6-phosphate => D-Glucono-1,5-lactone 6-phosphate. Reaction R02736.
2) D-Glucono-1,5-lactone 6-phosphate => 6-Phospho-D-gluconate. Reaction R02035.
3) 6-Phospho-D-gluconate => 2-Dehydro-3-deoxy-6-phospho-D-gluconate. 6-Phospho-D-gluconate <=> 2-Dehydro-3-deoxy-6-phospho-D-gluconate + H2O (R02036, EC 4.2.1.12). Catalysed by phosphogluconate dehydratase: O987_20355.
4) 2-Dehydro-3-deoxy-6-phospho-D-gluconate <=> D-Glyceraldehyde 3-phosphate + Pyruvate (R05605, EC 4.1.2.14). Catalysed by 2-dehydro-3-deoxyphosphogluconate aldolase / (4S)-4-hydroxy-2-oxoglutarate aldolase: O987_20360.

## Propanoyl-CoA metabolism, propanoyl-CoA => succinyl-CoA (module M00741, partly present)
1) Propanoyl-CoA => (S)-Methylmalonyl-CoA. ATP + Propanoyl-CoA + HCO3- <=> ADP + Orthophosphate + (S)-Methylmalonyl-CoA (R01859, EC 6.4.1.3). Catalysed by propionyl-CoA carboxylase alpha subunit: O987_15015; propionyl-CoA carboxylase beta subunit: O987_15020; acetyl-CoA/propionyl-CoA/long-chain acyl-CoA carboxylase, biotin carboxylase, biotin carboxyl carrier protein: O987_03110.
2) (S)-Methylmalonyl-CoA => (R)-Methylmalonyl-CoA. Reaction R02765.
3) (R)-Methylmalonyl-CoA <=> Succinyl-CoA (R00833, EC 5.4.99.2). Catalysed by methylmalonyl-CoA mutase: O987_15030.

## Further reactions
* Acetyl-CoA => Malonyl-CoA. ATP + Acetyl-CoA + HCO3- <=> ADP + Orthophosphate + Malonyl-CoA (R00742, EC 6.4.1.2). Catalysed by acetyl-CoA carboxylase, biotin carboxylase subunit: O987_24480; acetyl-CoA carboxylase carboxyl transferase subunit alpha: O987_06600; acetyl-CoA carboxylase carboxyl transferase subunit beta: O987_05540; acetyl-CoA carboxylase biotin carboxyl carrier protein: O987_24485; acetyl-CoA/propionyl-CoA/long-chain acyl-CoA carboxylase, biotin carboxylase, biotin carboxyl carrier protein: O987_03110.
* 3-Hydroxypropionyl-CoA => Propenoyl-CoA. 3-Hydroxypropionyl-CoA <=> Propenoyl-CoA + H2O (R03045, EC 4.2.1.17). Catalysed by 3-hydroxyacyl-CoA dehydrogenase / enoyl-CoA hydratase / 3-hydroxybutyryl-CoA epimerase: O987_07470.
* 3-Methylfumaryl-CoA => (3S)-Citramalyl-CoA. 3-Methylfumaryl-CoA + H2O <=> (3S)-Citramalyl-CoA (R09282, EC 4.2.1.153). Catalysed by 3-methylfumaryl-CoA hydratase: O987_01120.
* Crotonoyl-CoA <=> (S)-3-Hydroxybutanoyl-CoA. (S)-3-Hydroxybutanoyl-CoA <=> Crotonoyl-CoA + H2O (R03026, EC 4.2.1.150, 4.2.1.17). Catalysed by short-chain-enoyl-CoA hydratase: O987_20140; 3-hydroxyacyl-CoA dehydrogenase / enoyl-CoA hydratase / 3-hydroxybutyryl-CoA epimerase: O987_07470.
* (S)-3-Hydroxybutanoyl-CoA <=> Acetoacetyl-CoA. (S)-3-Hydroxybutanoyl-CoA + NAD+ <=> Acetoacetyl-CoA + NADH + H+ (R01975, EC 1.1.1.35). Catalysed by 3-hydroxyacyl-CoA dehydrogenase / enoyl-CoA hydratase / 3-hydroxybutyryl-CoA epimerase: O987_07470; 3-hydroxyacyl-CoA dehydrogenase: O987_18070, O987_22790.
* Acetoacetyl-CoA <=> Acetyl-CoA. 2 Acetyl-CoA <=> CoA + Acetoacetyl-CoA (R00238, EC 2.3.1.9). Catalysed by acetyl-CoA C-acetyltransferase: O987_00130, O987_01095.
* Pyruvate => Phosphoenolpyruvate. ATP + Pyruvate + H2O <=> AMP + Phosphoenolpyruvate + Orthophosphate (R00199, EC 2.7.9.2). Catalysed by pyruvate, water dikinase: O987_06515.
* Acetoacetyl-CoA <=> (R)-3-Hydroxybutanoyl-CoA. (R)-3-Hydroxybutanoyl-CoA + NADP+ <=> Acetoacetyl-CoA + NADPH + H+ (R01977, EC 1.1.1.36). Catalysed by acetoacetyl-CoA reductase: O987_15220.
* Hydrogen peroxide => Oxygen. 2 Hydrogen peroxide <=> Oxygen + 2 H2O (R00009, EC 1.11.1.6). Catalysed by catalase: O987_17555.
* Acetate <=> Acetyl phosphate. ATP + Acetate <=> ADP + Acetyl phosphate (R00315, EC 2.7.2.1). Catalysed by acetate kinase: O987_19010.
* Acetate => Acetyl-CoA. ATP + Acetate + CoA <=> AMP + Diphosphate + Acetyl-CoA (R00235, EC 6.2.1.1). Catalysed by acetyl-CoA synthetase: O987_08630.
* 10-Formyltetrahydrofolate => 5,10-Methenyltetrahydrofolate. 5,10-Methenyltetrahydrofolate + H2O <=> 10-Formyltetrahydrofolate + H+ (R01655, EC 3.5.4.9). Catalysed by methylenetetrahydrofolate dehydrogenase (NADP+) / methenyltetrahydrofolate cyclohydrolase: O987_13672.
* 5,10-Methenyltetrahydrofolate => 5,10-Methylenetetrahydrofolate. 5,10-Methylenetetrahydrofolate + NADP+ <=> 5,10-Methenyltetrahydrofolate + NADPH (R01220, EC 1.5.1.5). Catalysed by methylenetetrahydrofolate dehydrogenase (NADP+) / methenyltetrahydrofolate cyclohydrolase: O987_13672.
* Propanoyl-CoA => Propenoyl-CoA. Electron-transferring flavoprotein + Propanoyl-CoA <=> Reduced electron-transferring flavoprotein + Propenoyl-CoA (R04432, EC 1.3.8.1). Catalysed by butyryl-CoA dehydrogenase: O987_02655.
* 3-Oxopropanoate => Acetyl-CoA. 3-Oxopropanoate + CoA + NAD+ <=> Acetyl-CoA + CO2 + NADH + H+ (R00705, EC 1.2.1.18, 1.2.1.27). Catalysed by malonate-semialdehyde dehydrogenase (acetylating) / methylmalonate-semialdehyde dehydrogenase: O987_16750.
* 3-Oxopropanoate => Acetyl-CoA. 3-Oxopropanoate + CoA + NADP+ <=> Acetyl-CoA + CO2 + NADPH + H+ (R00706, EC 1.2.1.18). Catalysed by malonate-semialdehyde dehydrogenase (acetylating) / methylmalonate-semialdehyde dehydrogenase: O987_16750.
* (S)-Malate <=> Pyruvate + CO2. (S)-Malate + NADP+ <=> Pyruvate + CO2 + NADPH + H+ (R00216, EC 1.1.1.40). Catalysed by malate dehydrogenase (oxaloacetate-decarboxylating)(NADP+): O987_28480.
* D-Ribose 5-phosphate <=> 5-Phospho-alpha-D-ribose 1-diphosphate. ATP + D-Ribose 5-phosphate <=> AMP + 5-Phospho-alpha-D-ribose 1-diphosphate (R01049, EC 2.7.6.1). Catalysed by ribose-phosphate pyrophosphokinase: O987_04390.
* 2-Oxoglutarate <=> L-Glutamate. L-Glutamate + NADP+ + H2O <=> 2-Oxoglutarate + Ammonia + NADPH + H+ (R00248, EC 1.4.1.3). Catalysed by glutamate dehydrogenase (NAD(P)+): O987_00580.
* Pyruvate => Acetyl-CoA. Pyruvate + CoA + NAD+ <=> Acetyl-CoA + CO2 + NADH + H+ (R00209, EC 1.2.1.104). Catalysed by pyruvate dehydrogenase E1 component: aceE (O987_13685); dihydrolipoyl dehydrogenase: O987_13090, O987_13700; pyruvate dehydrogenase E2 component (dihydrolipoyllysine-residue acetyltransferase): O987_13690.
* Succinate semialdehyde <=> 4-Hydroxybutanoic acid. 4-Hydroxybutanoic acid + NAD+ <=> Succinate semialdehyde + NADH + H+ (R01644, EC 1.1.1.61). Catalysed by 4-hydroxybutyrate dehydrogenase: O987_09340.
* Butanoyl-CoA => Crotonoyl-CoA. Butanoyl-CoA + FAD <=> FADH2 + Crotonoyl-CoA (R01175, EC 1.3.8.1). Catalysed by butyryl-CoA dehydrogenase: O987_02655.
* 2-Oxoglutarate => Succinyl-CoA. 2-Oxoglutarate + CoA + NAD+ <=> Succinyl-CoA + CO2 + NADH + H+ (R08549, EC 1.2.1.105). Catalysed by 2-oxoglutarate dehydrogenase E1 component: O987_13080; dihydrolipoyl dehydrogenase: O987_13090, O987_13700; 2-oxoglutarate dehydrogenase E2 component (dihydrolipoamide succinyltransferase): O987_13085.
* alpha-D-Glucose 6-phosphate <=> beta-D-Fructose 6-phosphate (R02740, EC 5.3.1.9). Catalysed by glucose-6-phosphate isomerase: O987_03685.
* L-Serine => Ammonia + Pyruvate. L-Serine <=> Pyruvate + Ammonia (R00220, EC 4.3.1.19). Catalysed by threonine dehydratase: O987_00320, O987_03485.
* Formate => CO2. Formate + NAD+ <=> H+ + CO2 + NADH (R00519, EC 1.17.1.9). Catalysed by formate dehydrogenase major subunit: O987_13070, O987_23145; formate dehydrogenase subunit delta: O987_23140; formate dehydrogenase subunit gamma: O987_13055.
* D-Gluconic acid => 6-Phospho-D-gluconate. ATP + D-Gluconic acid <=> ADP + 6-Phospho-D-gluconate (R01737, EC 2.7.1.12). Catalysed by gluconokinase: O987_20335.
* Formaldehyde => Formate. S-Formylglutathione + H2O <=> Formate + Glutathione (R00527, EC 3.1.2.12). Catalysed by S-formylglutathione hydrolase: O987_20165.
* Formaldehyde => Formate. S-(Hydroxymethyl)glutathione + NAD+ <=> S-Formylglutathione + NADH + H+ (R06983, EC 1.1.1.284). Catalysed by S-(hydroxymethyl)glutathione dehydrogenase / alcohol dehydrogenase: O987_12655, O987_20160.

## Modules complete in this genome
* Serine biosynthesis, glycerate-3P => serine (M00020)
* Cysteine biosynthesis, serine => cysteine (M00021)
* Citrate cycle, first carbon oxidation, oxaloacetate => 2-oxoglutarate (M00010)
* Citrate cycle, second carbon oxidation, 2-oxoglutarate => oxaloacetate (M00011)
* Glyoxylate cycle (M00012)
* Glycolysis, core module involving three-carbon compounds (M00002)
* PRPP biosynthesis, ribose-5P => PRPP (M00005)
* Pentose phosphate pathway, non-oxidative phase, fructose-6P => ribose-5P (M00007)
* Citrate cycle (TCA cycle, Krebs cycle) (M00009)
* Glycine cleavage system (M00621)
* Phosphate acetyltransferase-acetate kinase pathway, acetyl-CoA => acetate (M00579)
* CAM (Crassulacean acid metabolism), dark (M00168)
* Pyruvate oxidation, pyruvate => acetyl-CoA (M00307)
* Methylcitrate cycle (M00982)
